One subsystem of output_orthofinder_from_CFT073 (PaulineGHG/aucomana), a genome-scale metabolic model of an organism or community that the file does not name: 6 reactions and 13 genes.

1. Aconitate hydratase 2
   citrate <=> cis-aconitate + H2O  (cytosol)
   Genes: (EC042_1401) or (EC042_0117)

2. cis-aconitate hydratase
   cis-aconitate + H2O <=> D-threo-isocitrate  (cytosol)
   Genes: (EC042_1401) or (EC042_0117)

3. Fumarate hydratase class II
   (S)-malate <=> H2O + fumarate  (cytosol)
   Genes: (EC042_1780) or (EC042_4487) or (EC042_1779)

4. Fumarate reductase 13 kDa hydrophobic protein
   a menaquinol + fumarate <=> a menaquinone + succinate  (cytosol)
   Genes: (EC042_4627) or (EC042_4629) or (EC042_4630) or (EC042_4628)

5. Succinyl-CoA synthetase
   succinate + CoA + ATP <=> succinyl-CoA + ADP + phosphate  (cytosol)
   Genes: (EC042_0745) or (EC042_0746) or (EC042_0746)

6. NAD-dependent malic enzyme
   (S)-malate + NAD+ <=> oxaloacetate + NADH + H+  (cytosol)
   Genes: (EC042_3521) or (EC042_1612)

Subsystem: reductive TCA cycle II